Bile acid metabolism in Bacillus cereus IS075
Subsystem of AGORA2 Bacillus cereus IS075, a genome-scale metabolic model of Bacillus cereus IS075, version 2.01. It holds 3 reactions and 28 genes.

1. Glycodeoxycholate hydrolysis by bile salt hydrolase (EC 3.5.1.24)
   Glycodeoxycholic Acid + H2O -> deoxycholic acid + Glycine + H+  (extracellular space)
   Genes: WP_001022197.1 or WP_000475617.1 or WP_000797228.1 or IAU_RS11605 or WP_000135297.1 or IAU_RS21140 or IAU_RS01475 or IAU_RS23085 or WP_000750677.1 or IAU_RS11470 or IAU_RS21370 or WP_000402952.1 or WP_000501729.1 or IAU_RS29545 or WP_000755998.1 or IAU_RS18215 or WP_001240643.1 or WP_000848939.1 or WP_000403930.1 or WP_000726517.1 or WP_000499502.1 or IAU_RS10785 or IAU_RS00650 or WP_002080739.1 or IAU_RS18445 or WP_000540610.1

2. rxn03289
   3alpha,7alpha,12alpha,24-Tetrahydroxy-5beta-cholestanoyl-CoA + NAD+ <-> 3alpha,7alpha,12alpha-trihydroxy-24-oxo-5beta-cholestan-26-oyl-CoA(4-) + H+ + NADH  (cytosol)
   Genes: WP_000486346.1 or IAU_RS19425

3. Taurodeoxycholate hydrolysis by bile salt hydrolase (EC 3.5.1.24)
   H2O + Taurodeoxycholic acid -> deoxycholic acid + Taurine  (extracellular space)
   Genes: WP_001240643.1 or WP_000848939.1 or WP_000403930.1 or WP_000755998.1 or WP_000501729.1 or IAU_RS18215 or IAU_RS29545 or IAU_RS00650 or WP_002080739.1 or IAU_RS18445 or WP_000540610.1 or WP_000726517.1 or WP_000499502.1 or IAU_RS10785 or IAU_RS11605 or WP_000135297.1 or IAU_RS01475 or IAU_RS21140 or WP_000475617.1 or WP_001022197.1 or WP_000797228.1 or IAU_RS11470 or WP_000750677.1 or IAU_RS21370 or WP_000402952.1 or IAU_RS23085